KBase model GCF_000196015.1: Phenylalanine metabolism
Organism: Cupriavidus metallidurans CH34
8 reactions and 21 genes.
The model file names no subsystems; reactions are grouped by the subsystem or pathway that their identifiers have in BiGG, VMH, KEGG or MetaCyc, so a group may be only a fragment of its pathway.

1. 2-phenylacetamide amidohydrolase, EC 3.5.1.4
   H2O + H+ + 2-Phenylacetamide <-> NH3 + PACT  (cytosol)
   Genes: RMET_RS22855

2. Phenylacetate:CoA ligase, EC 6.2.1.30
   ATP + CoA + PACT -> PPi + AMP + 2 H+ + Phenylacetyl-CoA  (cytosol)
   Genes: RMET_RS15870

3. L-Phenylalanine,tetrahydrobiopterin:oxygen oxidoreductase (4-hydroxylating), EC 1.14.16.1
   O2 + L-Phenylalanine + Tetrahydrobiopterin -> H2O + L-Tyrosine + Dihydrobiopterin  (cytosol)
   Genes: RMET_RS17750

4. (S)-3-hydroxyacyl-CoA:NAD+ oxidoreductase, EC 1.1.1.157, 1.1.1.35
   NAD + 4 H+ + (3S)-3-Hydroxyadipyl-CoA <-> NADH + 3-Oxoadipyl-CoA  (cytosol)
   Genes: RMET_RS27785 and RMET_RS27820 and RMET_RS01955 and RMET_RS28160 and RMET_RS23595 and RMET_RS02685 and RMET_RS04900 and RMET_RS09285 and RMET_RS26170

5. 4-hydroxy-2-oxopentanoate pyruvate-lyase (acetaldehyde-forming), EC 4.1.3.39
   Pyruvate + Acetaldehyde <-> 4-Hydroxy-2-oxovalerate  (cytosol)
   Genes: RMET_RS26655 and RMET_RS06655

6. 2-oxopent-4-enoate hydratase, EC 4.2.1.80
   H2O + Oxopent-4-enoate -> 4-Hydroxy-2-oxovalerate  (cytosol)
   Genes: RMET_RS26645

7. L-Phenylalanine:2-oxoglutarate aminotransferase, EC 2.6.1.1, 2.6.1.5, 2.6.1.57
   2-Oxoglutarate + L-Phenylalanine <-> L-Glutamate + Phenylpyruvate  (cytosol)
   Genes: RMET_RS05120 or (RMET_RS03605 and RMET_RS16285) or (RMET_RS25280 and RMET_RS05120)

8. Phenylpyruvate:oxygen oxidoreductase (hydroxylating,decarboxylating), EC 1.13.11.27
   O2 + Phenylpyruvate -> CO2 + 2-Hydroxyphenylacetate  (cytosol)
   Genes: RMET_RS19500 and RMET_RS25270